Pathway: Toluene degradation - Escherichia coli O7:K1 CE10
KEGG pathway eoc00623
Organism: Escherichia coli O7:K1 CE10 (Prokaryotes > Bacteria > Enterobacteria > Escherichia)
The steps and any description are KEGG's general ones. This genome's genes are matched to them by orthology.
Class: Metabolism > Xenobiotics biodegradation and metabolism

## Reactions
  3-Chloro-2-methyldienelactone => 3-Chloro-2-methylmaleylacetate. 3-Chloro-2-methyldienelactone + H2O <=> 3-Chloro-2-methylmaleylacetate (R09220, EC 3.1.1.45). Catalysed by carboxymethylenebutenolidase: CE10_3532, ysgA (CE10_4485).
  2-Chloro-5-methyl-cis-dienelactone => 2-Chloro-5-methylmaleylacetate. 2-Chloro-5-methyl-cis-dienelactone + H2O <=> 2-Chloro-5-methylmaleylacetate (R09222, EC 3.1.1.45). Catalysed by carboxymethylenebutenolidase: CE10_3532, ysgA.
